One subsystem of 2702.194 (emmamglass/bacterialvaginosis_interactions), a genome-scale metabolic model of Gardnerella vaginalis: 6 reactions and 6 genes.
The model file names no subsystems; reactions are grouped by the subsystem or pathway that their identifiers have in BiGG, VMH, KEGG or MetaCyc, so a group may be only a fragment of its pathway.
The model names genes by KEGG entries, such as bbp:BBPR_0482. These are probably homologs, not this organism's own genes.

reaction | equation | compartment | EC | gene rule | PMID
R06099 | LacCer + H2O <-> alpha-D-Galactose + Glucocerebroside | cytosol | 3.2.1.23 | bbp:BBPR_0482 or alus:STSP2_02529 or gvg:HMPREF0421_20100 or lrs:PX52LOC_03356 | -
Sulfatide sulfohydrolase | Sulfatide + H2O <-> Sulfate + H+ + Cerebroside | cytosol | 3.1.6.1, 3.1.6.8 | vir:X953_15095 | -
Acylneuraminyl hydrolase | Cerebroside + 5-acetamido-3,5-dideoxy-D-glycero-beta-D-galacto-non-2-ulopyranosonate <-> GM4 + H2O | cytosol | 3.2.1.18 | gvg:HMPREF0421_20186 | -
Palmitoyl-CoA:L-serine C-palmitoyltransferase (decarboxylating) | L-Serine + H+ + Palmitoyl-CoA <-> 3-Dehydrosphinganine + CoA + CO2 | cytosol | 2.3.1.50 | - | -
D-3-Oxosphinganine Reductase | NADP + Sphinganine <-> NADPH + H+ + 3-Dehydrosphinganine | cytosol | 1.1.1.102 | - | -
ATP:sphinganine 1-phosphotransferase | Sphinganine + ATP <-> Sphinganine 1-phosphate + ADP + H+ | cytosol | 2.7.1.91 | - | -

Genes: bbp:BBPR_0482, alus:STSP2_02529, gvg:HMPREF0421_20100, lrs:PX52LOC_03356, gvg:HMPREF0421_20186, vir:X953_15095

Subsystem: Sphingolipid metabolism